Tryptophan metabolism - Psychrobacter sp. KFRI-CH2-11
KEGG pathway psyk00380
Organism: Psychrobacter sp. KFRI-CH2-11 (Prokaryotes > Bacteria > other Gammaproteobacteria > Psychrobacter)
Projected from a reference pathway through KEGG orthologs, so not all of it need apply to this organism.
Class: Metabolism > Amino acid metabolism

[Reactions]
- 3-Hydroxyanthranilate => Cinnavalininate. 2 3-Hydroxyanthranilate + 4 Oxygen <=> Cinnavalininate + 2 Superoxide + 2 Hydrogen peroxide + 2 H+ (R02670, EC 1.11.1.6). Catalysed by catalase: AADH33_02565, AADH33_09785.
- Indole-3-acetaldehyde => Indole-3-acetate. Indole-3-acetaldehyde + NAD+ + H2O <=> Indole-3-acetate + NADH + H+ (R02678, EC 1.2.1.3). Catalysed by aldehyde dehydrogenase (NAD+): AADH33_07760.
- (Indol-3-yl)acetamide => Indole-3-acetate. (Indol-3-yl)acetamide + H2O <=> Indole-3-acetate + Ammonia (R03096, EC 3.5.1.4). Catalysed by amidase: AADH33_10575.
- 3-Hydroxykynurenamine => 4,8-Dihydroxyquinoline. 3-Hydroxykynurenamine + Oxygen <=> 4,8-Dihydroxyquinoline + Ammonia + Hydrogen peroxide (R04907, EC 1.4.3.4). Catalysed by monoamine oxidase: AADH33_05850.
- 2-Oxoadipate => Glutaryl-CoA. 2-Oxoadipate + CoA + NAD+ <=> Glutaryl-CoA + CO2 + NADH + H+ (R01933, EC 1.2.1.-). Catalysed by dihydrolipoyl dehydrogenase: AADH33_08795, lpdA (AADH33_12335); 2-oxoglutarate dehydrogenase E2 component (dihydrolipoamide succinyltransferase): odhB (AADH33_12340).
- Glutaryl-CoA => Crotonoyl-CoA. Glutaryl-CoA + Electron-transferring flavoprotein <=> Crotonoyl-CoA + Reduced electron-transferring flavoprotein + CO2 (R02488, EC 1.3.8.6). Catalysed by glutaryl-CoA dehydrogenase: AADH33_08590.
- Crotonoyl-CoA => (S)-3-Hydroxybutanoyl-CoA. (S)-3-Hydroxybutanoyl-CoA <=> Crotonoyl-CoA + H2O (R03026, EC 4.2.1.17). Catalysed by 3-hydroxyacyl-CoA dehydrogenase / enoyl-CoA hydratase / 3-hydroxybutyryl-CoA epimerase: AADH33_08230; 3-hydroxyacyl-CoA dehydrogenase / enoyl-CoA hydratase / 3-hydroxybutyryl-CoA epimerase / enoyl-CoA isomerase: fadB (AADH33_01400).
- (S)-3-Hydroxybutanoyl-CoA => Acetoacetyl-CoA. (S)-3-Hydroxybutanoyl-CoA + NAD+ <=> Acetoacetyl-CoA + NADH + H+ (R01975, EC 1.1.1.35). Catalysed by 3-hydroxyacyl-CoA dehydrogenase / enoyl-CoA hydratase / 3-hydroxybutyryl-CoA epimerase: AADH33_08230; 3-hydroxyacyl-CoA dehydrogenase / enoyl-CoA hydratase / 3-hydroxybutyryl-CoA epimerase / enoyl-CoA isomerase: fadB.
- Acetoacetyl-CoA => Acetyl-CoA. 2 Acetyl-CoA <=> CoA + Acetoacetyl-CoA (R00238, EC 2.3.1.9). Catalysed by acetyl-CoA C-acetyltransferase: AADH33_05520, AADH33_11415.
- 5-Hydroxykynurenamine => 4,6-Dihydroxyquinoline. 5-Hydroxykynurenamine + H2O + Oxygen <=> 4,6-Dihydroxyquinoline + Ammonia + Hydrogen peroxide + H2O (R04908, EC 1.4.3.4). Catalysed by monoamine oxidase: AADH33_05850.
- Serotonin => 5-Hydroxyindoleacetaldehyde. Serotonin + H2O + Oxygen <=> 5-Hydroxyindoleacetaldehyde + Ammonia + Hydrogen peroxide (R02908, EC 1.4.3.4). Catalysed by monoamine oxidase: AADH33_05850.
- 5-Hydroxyindoleacetaldehyde => 5-Hydroxyindoleacetate. 5-Hydroxyindoleacetaldehyde + NAD+ + H2O <=> 5-Hydroxyindoleacetate + H+ + NADH (R04903, EC 1.2.1.3). Catalysed by aldehyde dehydrogenase (NAD+): AADH33_07760.
- Tryptamine => Indole-3-acetaldehyde. Tryptamine + H2O + Oxygen <=> Indole-3-acetaldehyde + Ammonia + Hydrogen peroxide (R02173, EC 1.4.3.4). Catalysed by monoamine oxidase: AADH33_05850.
